One subsystem of filtered-Reactions.tbl (DriesClose/Validation-PaRMMoSaHN), a genome-scale metabolic model of an organism or community that the file does not name: 19 reactions and 1 gene.

1. Succinyl-CoA:acetyl-CoA C-acyltransferase, EC 2.3.1.9, 2.3.1.16
   CoA + 3-Oxoadipyl-CoA -> Acetyl-CoA + Succinyl-CoA  (cytosol)
   Genes: KDHFCO_04870

2. acetyl-CoA:propanoyl-CoA 2-C-acetyltransferase, EC 2.3.1.9, 2.3.1.16
   Acetyl-CoA + Propionyl-CoA <-> CoA + 2-Methylacetoacetyl-CoA  (cytosol)
   Genes: KDHFCO_04870

3. butanoyl-CoA:acetyl-CoA C-butanoyltransferase, EC 2.3.1.9, 2.3.1.16
   Acetyl-CoA + Butyryl-CoA <-> CoA + 3-Oxohexanoyl-CoA  (cytosol)
   Genes: KDHFCO_04870

4. Octanoyl-CoA:acetyl-CoA C-acyltransferase, EC 2.3.1.9, 2.3.1.16
   Acetyl-CoA + Octanoyl-CoA <-> CoA + 3-Oxodecanoyl-CoA  (cytosol)
   Genes: KDHFCO_04870

5. myristoyl-CoA:acetylCoA C-myristoyltransferase, EC 2.3.1.9, 2.3.1.16
   Acetyl-CoA + Myristoyl-CoA <-> CoA + 3-Oxopalmitoyl-CoA  (cytosol)
   Genes: KDHFCO_04870

6. Decanoyl-CoA:acetyl-CoA C-acyltransferase, EC 2.3.1.9, 2.3.1.16
   Acetyl-CoA + Decanoyl-CoA <-> CoA + 3-Oxododecanoyl-CoA  (cytosol)
   Genes: KDHFCO_04870

7. Hexanoyl-CoA:acetyl-CoA C-acyltransferase, EC 2.3.1.9, 2.3.1.16
   Acetyl-CoA + Hexanoyl-CoA <-> CoA + 3-Oxooctanoyl-CoA  (cytosol)
   Genes: KDHFCO_04870

8. rxn03796, EC 2.3.1.9, 2.3.1.16
   CoA + Benzoyl acetyl-CoA <-> H+ + Acetyl-CoA + Benzoyl-CoA  (cytosol)
   Genes: KDHFCO_04870

9. Acyl-CoA:acetyl-CoA C-acyltransferase, EC 2.3.1.9, 2.3.1.16
   Acetyl-CoA + Acyl-CoA <-> CoA + 3-Oxoacyl-CoA  (cytosol)
   Genes: KDHFCO_04870

10. Lauroyl-CoA:acetyl-CoA C-acyltransferase, EC 2.3.1.9, 2.3.1.16
   Acetyl-CoA + Lauroyl-CoA <-> CoA + 3-Oxotetradecanoyl-CoA  (cytosol)
   Genes: KDHFCO_04870

11. rxn07681, EC 2.3.1.9, 2.3.1.16
   Acetyl-CoA + OPC6-CoA <-> CoA + 3-Oxo-OPC8-CoA  (cytosol)
   Genes: KDHFCO_04870

12. rxn07685, EC 2.3.1.9, 2.3.1.16
   Acetyl-CoA + OPC4-CoA <-> CoA + 3-Oxo-OPC6-CoA  (cytosol)
   Genes: KDHFCO_04870

13. rxn07689, EC 2.3.1.9, 2.3.1.16
   Acetyl-CoA + (+)-7-Isojasmonic acid CoA <-> CoA + 3-Oxo-OPC4-CoA  (cytosol)
   Genes: KDHFCO_04870

14. rxn07727, EC 2.3.1.9, 2.3.1.16
   Acetyl-CoA + (4Z,7Z,10Z,13Z,16Z,19Z)-Docosahexaenoyl-CoA <-> CoA + (6Z,9Z,12Z,15Z,18Z,21Z)-3-Oxotetracosahexa-6,9,12,15,18,21-enoyl-CoA  (cytosol)
   Genes: KDHFCO_04870

15. rxn07743, EC 2.3.1.9, 2.3.1.16
   Acetyl-CoA + (4Z,7Z,10Z,13Z,16Z)-Docosapentaenoyl-CoA <-> CoA + (6Z,9Z,12Z,15Z,18Z)-3-Oxotetracosapenta-6,9,12,15,18-enoyl-CoA  (cytosol)
   Genes: KDHFCO_04870

16. 7-methyl-3-oxo-6-octenoyl-CoA:acetyl-CoA C-acyltransferase, EC 2.3.1.9, 2.3.1.16
   CoA + 7-Methyl-3-oxo-6-octenoyl-CoA <-> Acetyl-CoA + 5-Methylhex-4-enoyl-CoA  (cytosol)
   Genes: KDHFCO_04870

17. 3-methylcrotonyl-CoA:acetyl-CoA C-acyltransferase, EC 2.3.1.9, 2.3.1.16
   CoA + 5-Methyl-3-oxo-4-hexenoyl-CoA <-> H+ + Acetyl-CoA + Dimethylacryloyl-CoA  (cytosol)
   Genes: KDHFCO_04870

18. acetyl-CoA C-acyltransferase, putative / 3-ketoacyl-CoA thiolase, putative, EC 2.3.1.9, 2.3.1.16
   CoA + 3alpha,7alpha-Dihydroxy-5beta-24-oxocholestanoyl-CoA -> Propionyl-CoA + Chenodeoxyglycocholoyl-CoA  (cytosol)
   Genes: KDHFCO_04870

19. 3-ketoacyl-CoA thiolase, EC 2.3.1.9, 2.3.1.16
   CoA + 3-Oxostearoyl-CoA -> H+ + Acetyl-CoA + Palmitoyl-CoA  (cytosol)
   Genes: KDHFCO_04870

Subsystem: jasmonic acid biosynthesis